De Novo Triacylglycerol Biosynthesis TG(a-21:0/i-22:0/i-13:0) (SMP0038695, PW039599)

Organism: Homo sapiens
Category: Metabolic

Summary:
A triglyceride (TG, triacylglycerol, TAG, or triacylglyceride) is an ester derived from glycerol and three fatty acids. Triglycerides are the main constituents of body fat in humans and other animals, as well as vegetable fat. They are also present in the blood to enable the bidirectional transference of adipose fat and blood glucose from the liver, and are a major component of human skin oils. (Wikipedia) De novo biosynthesis of triglycerides is also known as the phosphatidic acid pathway, and it is mainly associated with the liver and adipose tissue. All membrane-localized enzymes are coloured dark green in the image. First, dihydroxyacetone phosphate (or glycerone phosphate) from glycolysis is used by the cytosolic enzyme glycerol-3-phosphate dehydrogenase [NAD(+)] to synthesize sn-glycerol 3-phosphate. Second, the mitochondrial outer membrane enzyme glycerol-3-phosphate acyltransferase esterifies an acyl-group to the sn-1 position of sn-glycerol 3-phosphate to form 1-acyl-sn-glycerol 3-phosphate (lysophosphatidic acid or LPA). The next three steps are localized to the endoplasmic reticulum membrane. The enzyme 1-acyl-sn-glycerol-3-phosphate acyltransferase converts LPA into phosphatidic acid (1,2-diacyl-sn-glycerol 3-phosphate) by esterifying an acyl-group to the sn-2 position of the glycerol backbone. Next, magnesium-dependent phosphatidate phosphatase catalyzes the conversion of phosphatidic acid into diacylglycerol. Last, the enzyme diacylglycerol O-acyltransferase synthesizes triacylglycerol from diacylglycerol and a fatty acyl-CoA.

Steps:
1. NADH + Dihydroxyacetone phosphate + Hydrogen Ion => NAD + Glycerol 3-phosphate; catalyst: Glycerol-3-phosphate dehydrogenase [NAD(+)], cytoplasmic (GPD1)
2. Anteisoheneicosanoyl-CoA + Glycerol 3-phosphate => Coenzyme A + LPA(a-21:0/0:0); catalyst: Glycerol-3-phosphate acyltransferase 1, mitochondrial (GPAM)
3. Isodocosanoyl-CoA + LPA(a-21:0/0:0) => Coenzyme A + PA(a-21:0/i-22:0); catalyst: 1-acyl-sn-glycerol-3-phosphate acyltransferase alpha (AGPAT1)
4. Water + PA(a-21:0/i-22:0) => DG(a-21:0/i-22:0/0:0) + Phosphate; catalyst: Phosphatidate phosphatase LPIN1 (LPIN1)
5. DG(a-21:0/i-22:0/0:0) + Isotridecanoyl-CoA => Coenzyme A + TG(a-21:0/i-22:0/i-13:0); catalyst: Diacylglycerol O-acyltransferase 1 (DGAT1)

Linked pathways:
Glycolysis via Dihydroxyacetone phosphate

Proteins:
Glycerol-3-phosphate acyltransferase 1, mitochondrial (GPAM, Q9HCL2); Glycerol-3-phosphate dehydrogenase [NAD(+)], cytoplasmic (GPD1, P21695); 1-acyl-sn-glycerol-3-phosphate acyltransferase alpha (AGPAT1, Q99943); Diacylglycerol O-acyltransferase 1 (DGAT1, O75907); Phosphatidate phosphatase LPIN1 (LPIN1, Q14693)

Metabolites:
Anteisoheneicosanoyl-CoA; Coenzyme A; DG(a-21:0/i-22:0/0:0); Dihydroxyacetone phosphate; Glycerol 3-phosphate; Hydrogen Ion; Isodocosanoyl-CoA; Isotridecanoyl-CoA; LPA(a-21:0/0:0); NAD; NADH; PA(a-21:0/i-22:0); Phosphate; TG(a-21:0/i-22:0/i-13:0); Water

References:
PMID 18238778, PMID 21873652, PMID 16214399, PMID 8944226, PMID 24549054, PMID 7772607, PMID 14702039, PMID 17974005